Path2Models BMID000000142243: Novobiocin biosynthesis
Organism: Desulfitobacterium dichloroeliminans (strain LMG P-21439 / DCA1)
2 reactions and 3 genes.
The model assigns no subsystems; reactions are grouped by the KEGG pathway of their KEGG reaction, so a group may be only a fragment of its pathway. Arrows are two-way because the pipeline did not curate directions.

reaction | equation | compartment | EC | gene rule | PMID
L-tyrosine:2-oxoglutarate aminotransferase | 2-oxoglutarate + L-tyrosine zwitterion <-> 3-(4-hydroxyphenyl)pyruvate + L-glutamate | intracellular | 2.6.1.1, 2.6.1.5, 2.6.1.57, 2.6.1.9 | Desdi_1565 or Desdi_1236 | -
Prephenate:NAD+ oxidoreductase(decarboxylating) | prephenate + NAD(+) <-> NADH(2-) + CO(2) + 3-(4-hydroxyphenyl)pyruvate | intracellular | 1.3.1.12, 1.3.1.43, 1.3.1.52 | Desdi_2347 | -